Fructose and mannose metabolism in an organism or community that the file does not name
Subsystem of Automatically generated model for Zebrafish-Muscle-wt - Zebrafish-Muscle-wt (SimonLammmm/ad-pd-retinoid), a genome-scale metabolic model of an organism or community that the file does not name. It holds 4 reactions.
The model file names no subsystems; reactions are grouped by the subsystem or pathway that their identifiers have in BiGG, VMH, KEGG or MetaCyc, so a group may be only a fragment of its pathway.

- ATP + D-Fructose → ADP + D-Fructose 1-phosphate in the cytoplasm. ATP:D-fructose 1-phosphotransferase [cytosol] (EC 2.7.1.3), no gene assigned.
- D-Fructose 1-phosphate ⇌ Dihydroxyacetone phosphate + D-Glyceraldehyde in the cytoplasm. D-Fructose 1-phosphate D-glyceraldehyde-3-phosphate-lyase [cytosol] (EC 4.1.2.13), no gene assigned.
- ATP + D-Fructose → ADP + Beta-D-Fructose 6-phosphate in the cytoplasm. ATP:D-fructose 6-phosphotransferase [mitochondrial outer membrane] (EC 2.7.1.1), no gene assigned.
- H2O + Beta-D-Fructose 1,6-bisphosphate → Phosphate + Beta-D-Fructose 6-phosphate in the cytoplasm. beta-D-Fructose 1,6-bisphosphate 1-phosphohydrolase [cytosol] (EC 3.1.3.11), no gene assigned.